Pathway: Leishmaniasis - Pteropus vampyrus (Indian flying fox)
KEGG pathway pgig05140
Organism: Pteropus vampyrus (Indian flying fox) (Eukaryotes > Animals > Mammals > Chiroptera)
Projected from a reference pathway through KEGG orthologs, so not all of it need apply to this organism.
Class: Human Diseases > Infectious disease: parasitic

## Interactions and regulation (reference wiring, genes placed by orthology)
- TLR4/TLR2 activates MYD88.
- TLR4/TLR2 indirectly activates NOS2.
- MYD88 activates IRAK1/IRAK4.
- IRAK1/IRAK4 activates TRAF6.
- TRAF6 activates the complex of TAB1/TAB2 + MAP3K7.
- The complex of TAB1/TAB2 + MAP3K7 indirectly phosphorylates NFKBIB/NFKBIA.
- NFKBIB/NFKBIA dissociates from NFKB1/RELA.
- NFKB1/RELA induces expression of IL1A/120593734 [IL1A], IL1B, IL12A/IL12B and TNF.
- NOS2 activates Nitric oxide.
- IL4 indirectly inhibits NOS2.
- IL10 indirectly inhibits NOS2.
- C3 binds ITGAM/ITGB2.
- ITGAM/ITGB2 indirectly activates PTGS2.
- PTGS2 activates Prostaglandin E2.
- TGFB1/TGFB2/TGFB3 indirectly inhibits NOS2.
- FCGR1A/120584194 [FCGR3] indirectly activates MAPK13 group (MAPK13, MAPK14, MAPK12, MAPK11) and PTGS2.
- MAPK13 group induces expression of NOS2 and IL12A/IL12B.
- EEF1A1/EEF1A2/120598336 [EEF1A] activates PTPN6.
- PTPN6 inhibits MAPK1/MAPK3 and JAK1/JAK2 by dephosphorylation.
- MAPK1/MAPK3 activates ELK1 and JUN by phosphorylation.
- ELK1 induces expression of FOS.
- JAK1/JAK2 activates STAT1 by phosphorylation.
- STAT1 induces expression of NOS2, IL12A/IL12B and 120597570 [MHC2] group (120597570 [MHC2], 120597603 [MHC2], 120597605 [MHC2], 120597654 [MHC2], 120597655 [MHC2], 120597657 [MHC2], 120597658 [MHC2], 120597659 [MHC2], 120597661 [MHC2], 120597662 [MHC2], 120597678 [MHC2], 120597680 [MHC2]).
- N-Acylsphingosine inhibits PRKCB.
- N-Acylsphingosine indirectly inhibits MAPK1/MAPK3.
- PRKCB activates the complex of NCF2 + NCF4 + NCF1.
- PRKCB activates MAPK1/MAPK3 by phosphorylation.
- The complex of NCF2 + NCF4 + NCF1 dissociates from the complex of 120622444 [CYBB] + 120622893 [CYBA].
- IFNG binds the complex of IFNGR1 + IFNGR2.
- The complex of IFNGR1 + IFNGR2 binds JAK1/JAK2.
- The complex of IFNGR1 + IFNGR2 indirectly induces expression of MARCKSL1.

## Genes
- NFKB1 (120591230): nuclear factor NF-kappa-B p105 subunit isoform X1 [K02580]
- NFKBIB (120596238): NF-kappa-B inhibitor beta isoform X1 [K02581]
- TNF (120618944): tumor necrosis factor [K03156]
- TRAF6 (120606104): TNF receptor-associated factor 6 [K03175; EC 2.3.2.27]
- EEF1A1 (120595001): elongation factor 1-alpha 1 [K03231]
- 120598336: LOW QUALITY PROTEIN: elongation factor 1-alpha 1-like [K03231]
- EEF1A2 (120603935): elongation factor 1-alpha 2 [K03231]
- C3 (120615453): complement C3 [K03990]
- MAPK1 (120606851): mitogen-activated protein kinase 1 isoform X1 [K04371; EC 2.7.11.24]
- MAPK3 (120620121): LOW QUALITY PROTEIN: mitogen-activated protein kinase 3 [K04371; EC 2.7.11.24]
- ELK1 (120605522): ETS domain-containing protein Elk-1 [K04375]
- FOS (120619517): proto-oncogene c-Fos [K04379]
- 120593734: interleukin-1 alpha-like [K04383]
- IL1A (120610305): interleukin-1 alpha [K04383]
- TAB1 (120603000): TGF-beta-activated kinase 1 and MAP3K7-binding protein 1 [K04403]
- TAB2 (120589386): TGF-beta-activated kinase 1 and MAP3K7-binding protein 2 isoform X1 [K04404]
- MAP3K7 (120595002): mitogen-activated protein kinase kinase kinase 7 isoform X1 [K04427; EC 2.7.11.25]
- MAPK13 (120597571): mitogen-activated protein kinase 13 [K04441; EC 2.7.11.24]
- MAPK14 (120597692): mitogen-activated protein kinase 14 isoform X1 [K04441; EC 2.7.11.24]
- MAPK12 (120602825): mitogen-activated protein kinase 12 isoform X1 [K04441; EC 2.7.11.24]
- MAPK11 (120602826): mitogen-activated protein kinase 11 isoform X1 [K04441; EC 2.7.11.24]
- JAK2 (120619063): tyrosine-protein kinase JAK2 [K04447; EC 2.7.10.2]
- JUN (120621837): transcription factor AP-1 [K04448]
- IL1B (120593744): interleukin-1 beta [K04519]
- IFNG (120604831): interferon gamma [K04687]
- MYD88 (120586750): myeloid differentiation primary response protein MyD88 isoform X1 [K04729]
- IRAK1 (120605933): interleukin-1 receptor-associated kinase 1 [K04730; EC 2.7.11.1]
- IRAK4 (120618259): interleukin-1 receptor-associated kinase 4 isoform X1 [K04733; EC 2.7.11.1]
- NFKBIA (120620765): NF-kappa-B inhibitor alpha [K04734]
- RELA (120584840): transcription factor p65 [K04735]
- IFNGR1 (120615773): interferon gamma receptor 1 isoform X1 [K05132]
- IFNGR2 (120598794): interferon gamma receptor 2 isoform X1 [K05133]
- IL12A (120598918): interleukin-12 subunit alpha [K05406]
- IL12B (120614142): interleukin-12 subunit beta [K05425]
- IL4 (120616686): interleukin-4 [K05430]
- IL10 (120618001): interleukin-10 isoform X1 [K05443]
- PTPN6 (120611673): tyrosine-protein phosphatase non-receptor type 6 isoform X1 [K05697; EC 3.1.3.48]
- ITGB1 (120584124): integrin beta-1 [K05719]
- ITGAM (120620048): integrin alpha-M isoform X1 [K06461]
- 120584194: low affinity immunoglobulin gamma Fc region receptor III-B-like isoform X1 [K06463]
- ITGB2 (120584403): integrin beta-2 [K06464]
- ITGA4 (120596787): integrin alpha-4 [K06483]
- FCGR1A (120585164): high affinity immunoglobulin gamma Fc receptor I isoform X1 [K06498]
- 120597570: HLA class II histocompatibility antigen, DR alpha chain [K06752]
- 120597603: HLA class II histocompatibility antigen, DP beta 1 chain-like [K06752]
- 120597605: HLA class II histocompatibility antigen, DO beta chain [K06752]
- 120597654: HLA class II histocompatibility antigen, DO alpha chain isoform X1 [K06752]
- 120597655: HLA class II histocompatibility antigen, DQ beta 1 chain-like isoform X1 [K06752]
- 120597657: HLA class II histocompatibility antigen, DM alpha chain isoform X1 [K06752]
- 120597658: HLA class II histocompatibility antigen, DM beta chain [K06752]
- 120597659: boLa class II histocompatibility antigen, DQB*0101 beta chain-like isoform X1 [K06752]
- 120597661: HLA class II histocompatibility antigen, DQ alpha 2 chain-like [K06752]
- 120597662: HLA class II histocompatibility antigen, DO beta chain-like [K06752]
- 120597678: LOW QUALITY PROTEIN: DLA class II histocompatibility antigen, DR-1 beta chain-like [K06752]
- 120597680: HLA class II histocompatibility antigen, DQ alpha 2 chain-like [K06752]
- 120622893: cytochrome b-245, alpha polypeptide [K08009]
- NCF2 (120617574): neutrophil cytosolic factor 2 [K08010]
- NCF1 (120591575): neutrophil cytosol factor 1 isoform X1 [K08011]
- NCF4 (120614858): neutrophil cytosolic factor 4 [K08012]
- TLR2 (120613273): toll-like receptor 2 [K10159]
- TLR4 (120605781): toll-like receptor 4 isoform X1 [K10160]
- JAK1 (120583126): tyrosine-protein kinase JAK1 [K11217; EC 2.7.10.2]
- STAT1 (120587473): signal transducer and activator of transcription 1-alpha/beta [K11220]
- PTGS2 (120617547): prostaglandin G/H synthase 2 [K11987; EC 1.14.99.1]
- NOS2 (120620943): nitric oxide synthase, inducible [K13241; EC 1.14.13.39]
- TGFB1 (120586591): transforming growth factor beta-1 proprotein [K13375]
- TGFB2 (120619172): transforming growth factor beta-2 proprotein isoform X1 [K13376]
- TGFB3 (120619522): transforming growth factor beta-3 proprotein [K13377]
- MARCKSL1 (120581997): MARCKS-related protein [K13536]
- PRKCB (120584534): protein kinase C beta type isoform X1 [K19662; EC 2.7.11.13]
- 120622444: NADPH oxidase 2 [K21421; EC 1.-.-.-]
